Naphthalene degradation in Acinetobacter baumannii UMB001
Subsystem of AGORA2 Acinetobacter baumannii UMB001, a genome-scale metabolic model of Acinetobacter baumannii UMB001, version 2.01. It holds 4 reactions and 2 genes.

1. salicylate,NADH:oxygen oxidoreductase (HSNOOX), EC 1.14.13.1
   4-Hydroxymethylsalicylate + 2 H+ + NADH + O2 → 4-Hydroxymethylcatechol + CO2 + H2O + NAD+  (cytosol)
   Genes: UMB001_RS0117580
   MetaNetX MNXR74932

2. salicylate,NADH:oxygen oxidoreductase (MCREAOOX), EC 1.14.13.1
   2 H+ + m-Cresotic acid + NADH + O2 → 4-Methylcatechol + CO2 + H2O + NAD+  (cytosol)
   Genes: UMB001_RS0117580
   MetaNetX MNXR60327

3. Acetyl-CoA:acetoacetyl-CoA transferase, alpha subunit (EC 2.8.3.8) (SNCOAT), EC 2.8.3.-
   Naphthyl-2-methyl-succinic acid + Succinyl-CoA ⇌ Naphthyl-2-methyl-succinyl-CoA + Succinate  (cytosol)
   Genes: UMB001_RS0110785 and unknown gene
   MetaNetX MNXR74912

4. salicylate,NADH:oxygen oxidoreductase (SNOOX), EC 1.14.13.1
   3-Methylsalicylate + 2 H+ + NADH + O2 → 3-Methylcatechol + CO2 + H2O + NAD+  (cytosol)
   Genes: UMB001_RS0117580
   MetaNetX MNXR60320

Genes: UMB001_RS0117580, UMB001_RS0110785